# Tryptophan metabolism - Escherichia coli O55:H7 CB9615 (EPEC)
KEGG pathway eok00380
Organism: Escherichia coli O55:H7 CB9615 (EPEC) (Prokaryotes > Bacteria > Enterobacteria > Escherichia)
Genes are placed on KEGG's reference pathway by orthology. The organism may not use every step.
Class: Metabolism > Amino acid metabolism

Reactions
  L-Tryptophan => Indole. L-Tryptophan + H2O <=> Indole + Pyruvate + Ammonia (R00673, EC 4.1.99.1). Catalysed by tryptophanase: tnaA (G2583_4499).
  3-Hydroxyanthranilate => Cinnavalininate. 2 3-Hydroxyanthranilate + 4 Oxygen <=> Cinnavalininate + 2 Superoxide + 2 Hydrogen peroxide + 2 H+ (R02670, EC 1.11.1.21, 1.11.1.6). Catalysed by catalase: katE (G2583_2178); catalase-peroxidase: katG (G2583_4754).
  2-Oxoadipate => Glutaryl-CoA. 2-Oxoadipate + CoA + NAD+ <=> Glutaryl-CoA + CO2 + NADH + H+ (R01933, EC 1.2.1.-). Catalysed by dihydrolipoyl dehydrogenase: lpd (G2583_0120); 2-oxoglutarate dehydrogenase E2 component (dihydrolipoamide succinyltransferase): sucB (G2583_0882).
  Crotonoyl-CoA => (S)-3-Hydroxybutanoyl-CoA. (S)-3-Hydroxybutanoyl-CoA <=> Crotonoyl-CoA + H2O (R03026, EC 4.2.1.17). Catalysed by 3-hydroxyacyl-CoA dehydrogenase / enoyl-CoA hydratase / 3-hydroxybutyryl-CoA epimerase: fadJ (G2583_2877); 3-hydroxyacyl-CoA dehydrogenase / enoyl-CoA hydratase / 3-hydroxybutyryl-CoA epimerase / enoyl-CoA isomerase: fadB (G2583_4644).
  (S)-3-Hydroxybutanoyl-CoA => Acetoacetyl-CoA. (S)-3-Hydroxybutanoyl-CoA + NAD+ <=> Acetoacetyl-CoA + NADH + H+ (R01975, EC 1.1.1.35). Catalysed by 3-hydroxyacyl-CoA dehydrogenase / enoyl-CoA hydratase / 3-hydroxybutyryl-CoA epimerase: fadJ; 3-hydroxyacyl-CoA dehydrogenase / enoyl-CoA hydratase / 3-hydroxybutyryl-CoA epimerase / enoyl-CoA isomerase: fadB.
  Acetoacetyl-CoA => Acetyl-CoA. 2 Acetyl-CoA <=> CoA + Acetoacetyl-CoA (R00238, EC 2.3.1.9). Catalysed by acetyl-CoA C-acetyltransferase: yqeF (G2583_3501).

Compounds on the reference map, across all species
Acetyl-CoA; L-Tryptophan; Anthranilate; 2-Oxoadipate; L-Kynurenine; Indolepyruvate; Acetoacetyl-CoA; Tryptamine; Indole; Glutaryl-CoA; 3-Hydroxyanthranilate; Indole-3-acetaldehyde; 5-Hydroxy-L-tryptophan; Serotonin; Crotonoyl-CoA; Indole-3-acetate; Indole-3-ethanol; N-Acetylserotonin; 7,8-Dihydroxykynurenate; (S)-3-Hydroxybutanoyl-CoA; 7,8-Dihydro-7,8-dihydroxykynurenate; 4-(2-Aminophenyl)-2,4-dioxobutanoate; Melatonin; 4-Hydroxy-2-quinolinecarboxylic acid; 2-Aminophenol; 2-Aminophenoxazin-3-one; N-Acetylisatin; 2-Aminomuconate; N-Acetylindoxyl; Xanthurenic acid; (Indol-3-yl)acetamide; L-Formylkynurenine; 2,3-Dihydroxyindole; Indole-3-acetaldehyde oxime; 3-Indoleacetonitrile; 3-Hydroxy-L-kynurenine; (Indol-3-yl)glycolaldehyde; gamma-Oxalocrotonate; 2-Formylaminobenzaldehyde; Quinolinate; 2-Aminomuconate semialdehyde; 2-Amino-3-carboxymuconate semialdehyde; 5-Hydroxyindoleacetaldehyde; 5-Hydroxyindoleacetate; 3-Hydroxykynurenamine; 4,8-Dihydroxyquinoline; 5-Hydroxykynurenamine; 4,6-Dihydroxyquinoline; Cinnavalininate; 5-(3'-Carboxy-3'-oxopropenyl)-4,6-dihydroxypicolinate; Formyl-N-acetyl-5-methoxykynurenamine; 6-Hydroxymelatonin; 3-Methylindolepyruvate; 4-(2-Amino-3-hydroxyphenyl)-2,4-dioxobutanoate; 5-Hydroxyindolepyruvate; Formyl-5-hydroxykynurenamine; 5-Hydroxy-N-formylkynurenine; 5-Hydroxykynurenine; 4-(2-Amino-5-hydroxyphenyl)-2,4-dioxobutanoate; Formylanthranilate; 5-(2'-Formylethyl)-4,6-dihydroxypicolinate; 5-(2'-Carboxyethyl)-4,6-dihydroxypicolinate; 5-(3'-Carboxy-3'-oxopropyl)-4,6-dihydroxypicolinate; Indoxyl; 5-Methoxytryptamine; 5-Methoxyindoleacetate; 6-Hydroxykynurenate; 8-Methoxykynurenate; 3-Methoxyanthranilate; 5-Hydroxyindoleacetylglycine; 3-Methyldioxyindole; 2-Formaminobenzoylacetate; Glucobrassicin; N-Methylserotonin; N-Methyltryptamine; Skatole; Picolinic acid; Indolylmethylthiohydroximate; Indolylmethyl-desulfoglucosinolate; S-(Indolylmethylthiohydroximoyl)-L-cysteine; N-Hydroxyl-tryptamine; (R)-(Indol-3-yl)lactate; 2-Oxoindole-3-acetate; Didemethylasterriquinone D

Related pathways
  Glycolysis / Gluconeogenesis; Benzoate degradation; Phenylalanine, tyrosine and tryptophan biosynthesis; Aminobenzoate degradation; Nicotinate and nicotinamide metabolism
